Degradation of aromatic compounds - Cotesia typhae
KEGG pathway ctyp01220
Organism: Cotesia typhae (Eukaryotes > Animals > Insects > Hymenoptera)
Genes are placed on KEGG's reference pathway by orthology. The organism may not use every step.
Only part of this genome's gene assignments is listed here.
Class: Pathway map

Microorganisms are known to be capable of degrading diverse chemical substances including man-made chemicals in the environment that are mostly aromatic compounds. This diagram illustrates combination patterns of reaction modules for biodegradation of aromatic compounds, consisting of three main types of ring dihydroxylation modules, followed by meta- or ortho-cleavage modules, together with an optional preprocessing module for converting methyl group to carboxyl group on the aromatic ring.

Reactions:
* 6-Hydroxyhexanoic acid => Adipate semialdehyde. 6-Hydroxyhexanoic acid + NADP+ <=> Adipate semialdehyde + NADPH + H+ (R05231, EC 1.1.1.2). Catalysed by alcohol dehydrogenase (NADP+): 141530723, 141531407.
* 1-Hydroxymethylnaphthalene => 1-Naphthaldehyde. 1-Hydroxymethylnaphthalene + NAD+ <=> 1-Naphthaldehyde + NADH + H+ (R06917, EC 1.1.1.1). Catalysed by S-(hydroxymethyl)glutathione dehydrogenase / alcohol dehydrogenase: Fdh (141530877).
* (2-Naphthyl)methanol => 2-Naphthaldehyde. (2-Naphthyl)methanol + NAD+ <=> 2-Naphthaldehyde + NADH + H+ (R06927, EC 1.1.1.1). Catalysed by S-(hydroxymethyl)glutathione dehydrogenase / alcohol dehydrogenase: Fdh.
